mbry_add_from_modelseed.xml_model (xinlia/BuildGEM): Nitrogen metabolism
Organism: an organism or community that the file does not name
8 reactions.
The model file names no subsystems; reactions are grouped by the subsystem or pathway that their identifiers have in BiGG, VMH, KEGG or MetaCyc, so a group may be only a fragment of its pathway.

- Ethylnitronate + O2 + H+ + FMNH2 <=> H2O + FMN + Acetaldehyde + Nitrite in the cytosol. ethylnitronate:oxygen 2-oxidoreductase (nitrite-forming) (EC 1.13.12.16), no gene assigned.
- Nitrite + H2O + A <=> Nitrate + AH2 in the cytosol. nitrite:acceptor oxidoreductase (EC 1.7.99.4), no gene assigned.
- H2O + NAD + NH3 => Hydroxylamine + NADH + 2 H+ in the cytosol. ammonia:NAD+ oxidoreductase (EC 1.7.1.10, 1.7.99.1), no gene assigned.
- 2 H2O + 3 NAD + NH3 => 3 NADH + 4 H+ + Nitrite in the cytosol. ammonium-hydroxide:NADP+ oxidoreductase (EC 1.6.6.-, 1.7.1.15, 1.7.1.4), no gene assigned.
- N2 + 16 H2O + 16 ATP + 8 Reducedferredoxin => H2 + 16 ADP + 16 Phosphate + 2 NH3 + 6 H+ + 8 Oxidizedferredoxin in the cytosol. reduced ferredoxin:dinitrogen oxidoreductase (ATP-hydrolysing) (EC 1.18.6.1), no gene assigned.
- O2 + NH3 + QH2 => H2O + H+ + Hydroxylamine + Q in the cytosol. ammonia,ubiquinol:oxygen oxidoreductase (EC 1.14.99.39), no gene assigned.
- H+ + H2CO3 => H2O + CO2 in the cytosol. carbonate hydro-lyase (carbon-dioxide-forming) (EC 4.2.1.1), no gene assigned.
- 2 H2O + 3 NADP + NH3 => 3 NADPH + 4 H+ + Nitrite in the cytosol. Nitrite reductase (NAD(P)H) (EC 1.7.1.4), no gene assigned.